Pathway: Novobiocin biosynthesis - Gluconobacter oxydans 621H
KEGG pathway gox00401
Organism: Gluconobacter oxydans 621H (Prokaryotes > Bacteria > Alphaproteobacteria > Gluconobacter)
Derived from the reference map by orthology, which does not show that the pathway is active here.
Class: Metabolism > Biosynthesis of other secondary metabolites

Reactions
L-Tyrosine <=> 3-(4-Hydroxyphenyl)pyruvate. L-Tyrosine + 2-Oxoglutarate <=> 3-(4-Hydroxyphenyl)pyruvate + L-Glutamate (R00734, EC 2.6.1.1, 2.6.1.9). Catalysed by aspartate aminotransferase: GOX0190, GOX0189; histidinol-phosphate aminotransferase: GOX1700, GOX2256, GOX1171.
Prephenate => 3-(4-Hydroxyphenyl)pyruvate. Prephenate + NAD+ <=> 3-(4-Hydroxyphenyl)pyruvate + CO2 + NADH + H+ (R01728, EC 1.3.1.12). Catalysed by cyclohexadieny/prephenate dehydrogenase: GOX2251.
